RNA degradation - Helicobacter pylori PeCan18
KEGG pathway hca03018
Organism: Helicobacter pylori PeCan18 (Prokaryotes > Bacteria > Campylobacterota > Helicobacter)
Derived from the reference map by orthology, which does not show that the pathway is active here.
Class: Genetic Information Processing > Folding, sorting and degradation

Genes:
  HPPC18_06110: RNA pyrophosphohydrolase [K08311; EC 3.6.1.-]
  eno (HPPC18_00780): enolase [K01689; EC 4.2.1.11]
  HPPC18_06040: polynucleotide phosphorylase/polyadenylase [K00962; EC 2.7.7.8]
  HPPC18_06230: ribonuclease R [K12573; EC 3.1.13.1]
  HPPC18_01240: ATP-dependent RNA helicase [K05592; EC 5.6.2.7]
  rho (HPPC18_02630): transcription termination factor Rho [K03628]
  HPPC18_03755: phosphodiesterase [K18682; EC 3.1.-.-]
  HPPC18_07465: hypothetical protein [K12574; EC 3.1.-.-]
  dnaK (HPPC18_00570): molecular chaperone DnaK [K04043]
  groEL (HPPC18_00040): chaperonin GroEL [K04077; EC 5.6.1.7]
  HPPC18_02165: polyphosphate kinase [K00937; EC 2.7.4.1]
  HPPC18_03085: polynucleotide adenylyltransferase [K00970; EC 2.7.7.19]
